One subsystem of AGORA2 Escherichia coli EC1847, a genome-scale metabolic model of Escherichia coli EC1847, version 2.01: 4 reactions and 2 genes.

1. Coniferyl aldehyde:NADP oxidoreductase
   Coniferaldehyde + H2O + NADP+ ⇌ Ferulate + 2 H+ + NADPH  (cytosol)
   Genes: BE12_RS17570 or WP_001299679.1

2. Coniferyl aldehyde:NAD oxidoreductase
   Coniferaldehyde + H2O + NAD+ ⇌ Ferulate + 2 H+ + NADH  (cytosol)
   Genes: WP_001299679.1 or BE12_RS17570

3. sinapoyl aldehyde:NADP oxidoreductase
   H2O + NADP+ + Sinapaldehyde ⇌ 2 H+ + NADPH + Sinapate  (cytosol)
   Genes: BE12_RS17570 or WP_001299679.1

4. sinapoyl aldehyde:NAD oxidoreductase
   H2O + NAD+ + Sinapaldehyde ⇌ 2 H+ + NADH + Sinapate  (cytosol)
   Genes: BE12_RS17570 or WP_001299679.1

Subsystem: Phenylpropanoid biosynthesis